# Nucleotide metabolism - Xenorhabdus sp. TH1
KEGG pathway xet01232
Organism: Xenorhabdus sp. TH1 (Prokaryotes > Bacteria > Enterobacteria > Xenorhabdus)
Derived from the reference map by orthology, which does not show that the pathway is active here.
Only part of this genome's gene assignments is listed here.
Class: Pathway map

Pyrimidine ribonucleotide biosynthesis, UMP => UDP/UTP,CDP/CTP (module M00052, complete in this genome)
Step 1: UMP <=> UDP. ATP + UMP <=> ADP + UDP (R00158, EC 2.7.4.22). Catalysed by uridylate kinase: pyrH (WDV74_02725).
Step 2: UDP <=> UTP. ATP + UDP <=> ADP + UTP (R00156, EC 2.7.4.6). Catalysed by nucleoside-diphosphate kinase: ndk (WDV74_04825).
Step 3: UTP => CTP. ATP + UTP + Ammonia <=> ADP + Orthophosphate + CTP (R00571, EC 6.3.4.2). Catalysed by CTP synthase: pyrG (WDV74_03565). Alternatively: ATP + UTP + L-Glutamine + H2O <=> ADP + Orthophosphate + CTP + L-Glutamate (R00573, EC 6.3.4.2). Catalysed by CTP synthase: pyrG.
Step 4: CTP <=> CDP. ATP + CDP <=> ADP + CTP (R00570, EC 2.7.4.6). Catalysed by nucleoside-diphosphate kinase: ndk.

Pyrimidine deoxyribonucleotide biosynthesis, UDP => dTTP (module M00938, complete in this genome)
Step 1: UDP <=> dUDP. dUDP + Thioredoxin disulfide + H2O <=> Thioredoxin + UDP (R02018, EC 1.17.4.1). Catalysed by ribonucleoside-diphosphate reductase alpha chain: nrdA (WDV74_05710).
Step 2: dUDP <=> dUTP. ATP + dUDP <=> ADP + dUTP (R02331, EC 2.7.4.6). Catalysed by nucleoside-diphosphate kinase: ndk.
Step 3: dUTP => dUMP. dUTP + H2O <=> dUMP + Diphosphate (R02100, EC 3.6.1.23). Catalysed by dUTP diphosphatase: dut (WDV74_16375).
Step 4: dUMP => dTMP. Reaction R02101 or R06613.
Step 5: dTMP => dTDP. ATP + dTMP <=> ADP + dTDP (R02094, EC 2.7.4.9). Catalysed by dTMP kinase: tmk (WDV74_06070).
Step 6: dTDP <=> dTTP. ATP + dTDP <=> ADP + dTTP (R02093, EC 2.7.4.6). Catalysed by nucleoside-diphosphate kinase: ndk.

Adenine ribonucleotide biosynthesis, IMP => ADP,ATP (module M00049, complete in this genome)
Step 1: IMP => N6-(1,2-Dicarboxyethyl)-AMP. Reaction R01135.
Step 2: N6-(1,2-Dicarboxyethyl)-AMP => AMP. N6-(1,2-Dicarboxyethyl)-AMP <=> Fumarate + AMP (R01083, EC 4.3.2.2). Catalysed by adenylosuccinate lyase: purB (WDV74_06185).
Step 3: AMP <=> ADP. Reaction R00127 or R00333.
Step 4: ADP <=> ATP. ATP + NDP <=> ADP + Nucleoside triphosphate (R00331, EC 2.7.4.6). Catalysed by nucleoside-diphosphate kinase: ndk.

Deoxyribonucleotide biosynthesis, ADP/GDP/CDP/UDP => dATP/dGTP/dCTP/dUTP (module M00053, partly present)
Step 1: ADP => dADP. dADP + Thioredoxin disulfide + H2O <=> Thioredoxin + ADP (R02017, EC 1.17.4.1). Catalysed by ribonucleoside-diphosphate reductase alpha chain: nrdA.
Step 2: dADP <=> dATP. ATP + dADP <=> ADP + dATP (R01137, EC 2.7.4.6). Catalysed by nucleoside-diphosphate kinase: ndk.
Step 3: New starting compound: GDP => dGDP. dGDP + Thioredoxin disulfide + H2O <=> GDP + Thioredoxin (R02019, EC 1.17.4.1). Catalysed by ribonucleoside-diphosphate reductase alpha chain: nrdA.
Step 4: dGDP <=> dGTP. ATP + dGDP <=> ADP + dGTP (R01857, EC 2.7.4.6). Catalysed by nucleoside-diphosphate kinase: ndk.
Step 5: New starting compound: CDP => dCDP. dCDP + Thioredoxin disulfide + H2O <=> Thioredoxin + CDP (R02024, EC 1.17.4.1). Catalysed by ribonucleoside-diphosphate reductase alpha chain: nrdA.
Step 6: dCDP <=> dCTP. ATP + dCDP <=> ADP + dCTP (R02326, EC 2.7.4.6). Catalysed by nucleoside-diphosphate kinase: ndk.
Step 7: New starting compound: UDP <=> dUDP. Reaction R02018 (nrdA), as in step 1 of module M00938.
Step 8: dUDP <=> dUTP. Reaction R02331 (ndk), as in step 2 of module M00938.

Guanine ribonucleotide biosynthesis, IMP => GDP,GTP (module M00050, partly present)
Step 1: IMP => Xanthosine 5'-phosphate. Reaction R01130.
Step 2: Xanthosine 5'-phosphate => GMP. ATP + Xanthosine 5'-phosphate + Ammonia <=> AMP + Diphosphate + GMP (R01230, EC 6.3.5.2). Catalysed by GMP synthase (glutamine-hydrolysing): guaA (WDV74_07780). Alternatively: ATP + Xanthosine 5'-phosphate + L-Glutamine + H2O <=> AMP + Diphosphate + GMP + L-Glutamate (R01231, EC 6.3.5.2). Catalysed by GMP synthase (glutamine-hydrolysing): guaA.
Step 3: GMP <=> GDP. Reaction R00332.
Step 4: GDP <=> GTP. ATP + GDP <=> ADP + GTP (R00330, EC 2.7.4.6). Catalysed by nucleoside-diphosphate kinase: ndk.

Guanine ribonucleotide degradation, GMP => Urate (module M00959, partly present)
Step 1: GMP => Guanosine. GMP + H2O <=> Guanosine + Orthophosphate (R01227, EC 3.1.3.5). Catalysed by 5'/3'-nucleotidase: surE (WDV74_03265); 5'-nucleotidase / UDP-sugar diphosphatase: ushA (WDV74_13035).
Step 2: Guanosine <=> Guanine. Guanosine + Orthophosphate <=> Guanine + alpha-D-Ribose 1-phosphate (R02147, EC 2.4.2.1). Catalysed by purine-nucleoside phosphorylase: deoD (WDV74_13895).
Step 3: Guanine => Xanthine. Reaction R01676.
Step 4: Xanthine => Urate. Reaction R02103 or R02107.

Further reactions
* IMP => Inosine. IMP + H2O <=> Inosine + Orthophosphate (R01126, EC 3.1.3.5). Catalysed by 5'/3'-nucleotidase: surE; 5'-nucleotidase / UDP-sugar diphosphatase: ushA.
* AMP => Adenosine. AMP + H2O <=> Adenosine + Orthophosphate (R00183, EC 3.1.3.5). Catalysed by 5'/3'-nucleotidase: surE; 5'-nucleotidase / UDP-sugar diphosphatase: ushA.
* Inosine <=> Hypoxanthine. Inosine + Orthophosphate <=> Hypoxanthine + alpha-D-Ribose 1-phosphate (R01863, EC 2.4.2.1). Catalysed by purine-nucleoside phosphorylase: deoD.
* AMP => Adenine. AMP + H2O <=> Adenine + D-Ribose 5-phosphate (R00182, EC 3.2.2.4). Catalysed by pyrimidine/purine-5'-nucleotide nucleosidase: ppnN (WDV74_02615).
* Adenine <=> AMP. AMP + Diphosphate <=> Adenine + 5-Phospho-alpha-D-ribose 1-diphosphate (R00190, EC 2.4.2.7). Catalysed by adenine phosphoribosyltransferase: apt (WDV74_13090).
* Hypoxanthine => IMP. IMP + Diphosphate <=> Hypoxanthine + 5-Phospho-alpha-D-ribose 1-diphosphate (R01132, EC 2.4.2.8). Catalysed by hypoxanthine phosphoribosyltransferase: hpt (WDV74_03405).
* dGMP => Deoxyguanosine. dGMP + H2O <=> Deoxyguanosine + Orthophosphate (R01968, EC 3.1.3.5, 3.1.3.89). Catalysed by 5'/3'-nucleotidase: surE; 5'-deoxynucleotidase: yfbR (WDV74_05495); 5'-nucleotidase / UDP-sugar diphosphatase: ushA.
* Deoxyguanosine <=> Guanine. Deoxyguanosine + Orthophosphate <=> Guanine + 2-Deoxy-D-ribose 1-phosphate (R01969, EC 2.4.2.1). Catalysed by purine-nucleoside phosphorylase: deoD.
* Guanine => GMP. GMP + Diphosphate <=> Guanine + 5-Phospho-alpha-D-ribose 1-diphosphate (R01229, EC 2.4.2.22, 2.4.2.8). Catalysed by hypoxanthine phosphoribosyltransferase: hpt; xanthine phosphoribosyltransferase: gpt (WDV74_11880).
* CMP => Cytosine. CMP + H2O <=> Cytosine + D-Ribose 5-phosphate (R00510, EC 3.2.2.10). Catalysed by pyrimidine/purine-5'-nucleotide nucleosidase: ppnN.
* Uracil => UMP. UMP + Diphosphate <=> Uracil + 5-Phospho-alpha-D-ribose 1-diphosphate (R00966, EC 2.4.2.9). Catalysed by uracil phosphoribosyltransferase: upp (WDV74_10005).
* UMP => Uridine. UMP + H2O <=> Uridine + Orthophosphate (R00963, EC 3.1.3.5). Catalysed by 5'/3'-nucleotidase: surE; 5'-nucleotidase / UDP-sugar diphosphatase: ushA.
* Uridine => UMP. ATP + Uridine <=> ADP + UMP (R00964, EC 2.7.1.48). Catalysed by uridine kinase: udk (WDV74_10860).
* UMP => Uracil. UMP + H2O <=> Uracil + D-Ribose 5-phosphate (R12955, EC 3.2.2.10). Catalysed by pyrimidine/purine-5'-nucleotide nucleosidase: ppnN.
* Uridine => UMP. GTP + Uridine <=> GDP + UMP (R00968, EC 2.7.1.48). Catalysed by uridine kinase: udk.
* Uridine <=> Uracil. Uridine + Orthophosphate <=> Uracil + alpha-D-Ribose 1-phosphate (R01876, EC 2.4.2.3). Catalysed by uridine phosphorylase: udp (WDV74_03060).
* CMP => Cytidine. CMP + H2O <=> Cytidine + Orthophosphate (R00511, EC 3.1.3.5). Catalysed by 5'/3'-nucleotidase: surE; 5'-nucleotidase / UDP-sugar diphosphatase: ushA.
* Cytidine => CMP. ATP + Cytidine <=> ADP + CMP (R00513, EC 2.7.1.48). Catalysed by uridine kinase: udk.
* CMP <=> CDP. ATP + CMP <=> ADP + CDP (R00512, EC 2.7.4.25). Catalysed by CMP/dCMP kinase: cmk (WDV74_10575).
* Cytidine => CMP. GTP + Cytidine <=> GDP + CMP (R00517, EC 2.7.1.48). Catalysed by uridine kinase: udk.
* Cytidine => Uridine. Cytidine + H2O <=> Uridine + Ammonia (R01878, EC 3.5.4.5). Catalysed by cytidine deaminase: cdd (WDV74_10885).
* dUMP => dUDP. ATP + dUMP <=> ADP + dUDP (R02098, EC 2.7.4.9). Catalysed by dTMP kinase: tmk.
* dUMP => Deoxyuridine. dUMP + H2O <=> Deoxyuridine + Orthophosphate (R02102, EC 3.1.3.5, 3.1.3.89). Catalysed by 5'/3'-nucleotidase: surE; 5'-deoxynucleotidase: yfbR; 5'-nucleotidase / UDP-sugar diphosphatase: ushA.
* dCMP => Deoxycytidine. dCMP + H2O <=> Deoxycytidine + Orthophosphate (R01664, EC 3.1.3.5, 3.1.3.89). Catalysed by 5'/3'-nucleotidase: surE; 5'-deoxynucleotidase: yfbR; 5'-nucleotidase / UDP-sugar diphosphatase: ushA.
* dCMP <=> dCDP. ATP + dCMP <=> ADP + dCDP (R01665, EC 2.7.4.25). Catalysed by CMP/dCMP kinase: cmk.
* Deoxycytidine => Deoxyuridine. Deoxycytidine + H2O <=> Deoxyuridine + Ammonia (R02485, EC 3.5.4.5). Catalysed by cytidine deaminase: cdd.
* dCTP => dUTP. dCTP + H2O <=> dUTP + Ammonia (R02325, EC 3.5.4.13). Catalysed by dCTP deaminase: dcd (WDV74_10855).
* dTMP => Thymidine. dTMP + H2O <=> Thymidine + Orthophosphate (R01569, EC 3.1.3.5, 3.1.3.89). Catalysed by 5'/3'-nucleotidase: surE; 5'-deoxynucleotidase: yfbR; 5'-nucleotidase / UDP-sugar diphosphatase: ushA.
* dTMP => Thymine. dTMP + H2O <=> Thymine + 2-Deoxy-D-ribose 1-phosphate (R12956, EC 3.2.2.10). Catalysed by pyrimidine/purine-5'-nucleotide nucleosidase: ppnN.
* Thymidine <=> Thymine. Thymidine + Orthophosphate <=> Thymine + 2-Deoxy-D-ribose 1-phosphate (R01570, EC 2.4.2.4). Catalysed by thymidine phosphorylase: deoA (WDV74_13905).
* dTTP => dTMP. dTTP + H2O <=> dTMP + Diphosphate (R11323, EC 3.6.1.9). Catalysed by nucleoside triphosphate diphosphatase: mazG (WDV74_03560).
* Adenosine <=> Adenine. Adenosine + Orthophosphate <=> Adenine + alpha-D-Ribose 1-phosphate (R01561, EC 2.4.2.1). Catalysed by purine-nucleoside phosphorylase: deoD.
* Xanthine => Xanthosine 5'-phosphate. Xanthosine 5'-phosphate + Diphosphate <=> Xanthine + 5-Phospho-alpha-D-ribose 1-diphosphate (R02142, EC 2.4.2.22, 2.4.2.8). Catalysed by hypoxanthine phosphoribosyltransferase: hpt; xanthine phosphoribosyltransferase: gpt.
* Xanthosine 5'-phosphate => Xanthosine. Xanthosine 5'-phosphate + H2O <=> Xanthosine + Orthophosphate (R02719, EC 3.1.3.5). Catalysed by 5'/3'-nucleotidase: surE; 5'-nucleotidase / UDP-sugar diphosphatase: ushA.
* Xanthosine <=> Xanthine. Xanthosine + Orthophosphate <=> Xanthine + alpha-D-Ribose 1-phosphate (R02297, EC 2.4.2.1). Catalysed by purine-nucleoside phosphorylase: deoD.
* ATP => AMP. ATP + H2O <=> AMP + Diphosphate (R00087, EC 3.6.1.9). Catalysed by nucleoside triphosphate diphosphatase: mazG.
* ATP => dATP. ATP + Formate <=> dATP + CO2 + H2O (R11634, EC 1.1.98.6). Catalysed by ribonucleoside-triphosphate reductase (formate): nrdD (WDV74_14855).
* GTP => GMP. GTP + H2O <=> GMP + Diphosphate (R00426, EC 3.6.1.9). Catalysed by nucleoside triphosphate diphosphatase: mazG.
* GTP => dGTP. GTP + Formate <=> dGTP + CO2 + H2O (R11633, EC 1.1.98.6). Catalysed by ribonucleoside-triphosphate reductase (formate): nrdD.
* UTP => UMP. UTP + H2O <=> UMP + Diphosphate (R00662, EC 3.6.1.9). Catalysed by nucleoside triphosphate diphosphatase: mazG.
* UTP => dUTP. UTP + Formate <=> dUTP + CO2 + H2O (R11635, EC 1.1.98.6). Catalysed by ribonucleoside-triphosphate reductase (formate): nrdD.
* CTP => CMP. CTP + H2O <=> CMP + Diphosphate (R00515, EC 3.6.1.9). Catalysed by nucleoside triphosphate diphosphatase: mazG.
* CTP => dCTP. CTP + Formate <=> dCTP + CO2 + H2O (R11636, EC 1.1.98.6). Catalysed by ribonucleoside-triphosphate reductase (formate): nrdD.
* dIDP <=> dITP. ATP + dIDP <=> ADP + dITP (R03530, EC 2.7.4.6). Catalysed by nucleoside-diphosphate kinase: ndk.
* 2'-Deoxyinosine 5'-phosphate => Deoxyinosine. 2'-Deoxyinosine 5'-phosphate + H2O <=> Deoxyinosine + Orthophosphate (R12958, EC 3.1.3.5, 3.1.3.89). Catalysed by 5'/3'-nucleotidase: surE; 5'-deoxynucleotidase: yfbR; 5'-nucleotidase / UDP-sugar diphosphatase: ushA.
* Deoxyinosine <=> Hypoxanthine. Deoxyinosine + Orthophosphate <=> Hypoxanthine + 2-Deoxy-D-ribose 1-phosphate (R02748, EC 2.4.2.1). Catalysed by purine-nucleoside phosphorylase: deoD.
* IDP <=> ITP. ATP + IDP <=> ADP + ITP (R00722, EC 2.7.4.6). Catalysed by nucleoside-diphosphate kinase: ndk.
* dAMP => Deoxyadenosine. dAMP + H2O <=> Deoxyadenosine + Orthophosphate (R02088, EC 3.1.3.5, 3.1.3.89). Catalysed by 5'/3'-nucleotidase: surE; 5'-deoxynucleotidase: yfbR; 5'-nucleotidase / UDP-sugar diphosphatase: ushA.
* Deoxyadenosine <=> Adenine. Deoxyadenosine + Orthophosphate <=> Adenine + 2-Deoxy-D-ribose 1-phosphate (R02557, EC 2.4.2.1). Catalysed by purine-nucleoside phosphorylase: deoD.

Modules complete in this genome
* Adenine ribonucleotide biosynthesis, IMP => ADP,ATP (M00049)
* Pyrimidine ribonucleotide biosynthesis, UMP => UDP/UTP,CDP/CTP (M00052)
* Pyrimidine deoxyribonucleotide biosynthesis, UDP => dTTP (M00938)
